Cell wall biosynthesis in Streptococcus pneumoniae GA07643
Subsystem of AGORA2 Streptococcus pneumoniae GA07643, a genome-scale metabolic model of Streptococcus pneumoniae GA07643, version 2.01. It holds 51 reactions and 19 genes.

1. CDP-glycerol polyglycerophosphate glycerophosphotransferase
   N-Acetyl-beta-D-mannosaminyl-1,4-N-acetyl-D- glucosaminyldiphosphoundecaprenol + 45 CDPglycerol ⇌ 45 CMP + 45 H+ + Prenol-45n teichoic acid  (cytosol)

2. D-alanine-polyphosphoribitol ligase
   45 D-alanine + 45 ATP + Prenol-45n teichoic acid → 45 AMP + 45 H2O + 45 Diphosphate + Prenol-45n teichoic acid-alanine substituted  (cytosol)
   Genes: SPAR14_RS13705 and SPAR14_RS13715 and SPAR14_RS13710 and SPAR14_RS13720

3. Teichoic acid D-alanine substituted export
   Peptidoglycan polymer (n-1 subunits) + Prenol-45n teichoic acid-alanine substituted ⇌ glycerol teichoic acid (n=45), linked, D-ala substituted + Undecaprenyl phosphate  (cytosol)

4. UDP-N-acetylglucosamine:undecaprenylphosphate N-acetylglucosamine -1-phosphate transferase, EC 2.7.8.33
   UDP-N-acetyl-alpha-D-glucosamine(2-) + Undecaprenyl phosphate → UMP + Undecaprenyl diphospho N-acetyl-glucosamine  (cytosol)

5. Minor teichoic acid synthesis (n=30)
   H2O + 30 UDP-N-acetyl-D-galactosamine(2-) + 30 UDPglucose ⇌ minor teichoic acid (acetylgalactosamine glucose phosphate, n=30) + 30 UDP + 30 UMP  (cytosol)

6. phospho-N-acetylmuramoyl-pentapeptide-transferase (gamma-glutamate), EC 2.7.8.13
   UDP-N-acetylmuramoyl-L-alanyl-gamma-D-glutamyl-L-lysyl-D-alanyl-D-alanine + Undecaprenyl phosphate → Undecaprenyl-diphospho-N-acetylmuramoyl-L-alanyl-gamma-D-glutamyl-L-lysyl-D-alanyl-D-alanine + UMP  (cytosol)
   Genes: SPAR14_RS04670

7. UDP-N-acetylglucosamine-N-acetylmuramyl-(pentapeptide)pyrophosphoryl-undecaprenol N-acetylglucosamine transferase, EC 2.4.1.227
   Undecaprenyl-diphospho-N-acetylmuramoyl-L-alanyl-gamma-D-glutamyl-L-lysyl-D-alanyl-D-alanine + UDP-N-acetyl-alpha-D-glucosamine(2-) → H+ + Undecaprenyl-diphospho-N-acetylmuramoyl-(N-acetylglucosamine)-L-alanyl-gamma-D-glutamyl-L-lysyl-D-alanyl-D-alanine + UDP  (cytosol)
   Genes: SPAR14_RS06290

8. glutamine synthetase (uaaGgla), EC 6.3.1.2
   ATP + Ammonium + Undecaprenyl-diphospho-N-acetylmuramoyl-(N-acetylglucosamine)-L-alanyl-gamma-D-glutamyl-L-lysyl-D-alanyl-D-alanine → ADP + H+ + phosphate + Undecaprenyl-diphospho-N-acetylmuramoyl-(N-acetylglucosamine)-L-alanyl-D-isoglutaminyl-L-lysyl-D-alanyl-D-alanine  (cytosol)
   Genes: SPAR14_RS05455

9. phospho-N-acetylmuramoyl-pentapeptide-transferase (meso-2,6-diaminopimelate), EC 2.7.8.13
   Undecaprenyl phosphate + UDP-N-acetylmuramoyl-L-alanyl-D-glutamyl-meso-2,6-diaminopimeloyl-D-alanyl-D-alanine → Undecaprenyl-diphospho-N-acetylmuramoyl-L-alanyl-D-glutamyl-meso-2,6-diaminopimeloyl-D-alanyl-D-alanine + UMP  (cytosol)
   Genes: SPAR14_RS04670

10. UDP-N-acetylglucosamine-N-acetylmuramyl-(pentapeptide)pyrophosphoryl-undecaprenol N-acetylglucosamine transferase, EC 2.4.1.227
   UDP-N-acetyl-alpha-D-glucosamine(2-) + Undecaprenyl-diphospho-N-acetylmuramoyl-L-alanyl-D-glutamyl-meso-2,6-diaminopimeloyl-D-alanyl-D-alanine → H+ + Undecaprenyl-diphospho-N-acetylmuramoyl-(N-acetylglucosamine)-L-ala-D-glu-meso-2,6-diaminopimeloyl-D-ala-D-ala + UDP  (cytosol)
   Genes: SPAR14_RS06290

11. glutamine synthetase (uaagmda), EC 6.3.1.2
   ATP + Ammonium + Undecaprenyl-diphospho-N-acetylmuramoyl-(N-acetylglucosamine)-L-ala-D-glu-meso-2,6-diaminopimeloyl-D-ala-D-ala → ADP + H+ + phosphate + Undecaprenyl-diphospho-N-acetylmuramoyl-(N-acetylglucosamine)-L-alanyl-D-glutaminyl-meso-2,6-diaminopimeloyl-D-alanyl-D-alanine  (cytosol)
   Genes: SPAR14_RS05455

12. Peptidoglycan subunit synthesis
   Peptidoglycan polymer (n-1 subunits) + H+ + Undecaprenyl-diphospho-N-acetylmuramoyl-(N-acetylglucosamine)-L-ala-D-glu-meso-2,6-diaminopimeloyl-D-ala-D-ala → Peptidoglycan polymer (n subunits) + CO2 + Undecaprenyl diphosphate  (cytosol)
   Genes: SPAR14_RS12795 or SPAR14_RS04815 or SPAR14_RS13325

13. undecaprenyl-diphosphatase, EC 3.6.1.27
   H2O + Undecaprenyl diphosphate → H+ + phosphate + Undecaprenyl phosphate  (cytosol)

14. Teichoic acid glucose substituted export
   Peptidoglycan polymer (n-1 subunits) + Prenol-45n teichoic acid-glucose substituted ⇌ glycerol teichoic acid (n=45), linked, glucose substituted + Undecaprenyl phosphate  (cytosol)

15. Teichoic acid unsubstituted export
   Peptidoglycan polymer (n-1 subunits) + Prenol-45n teichoic acid ⇌ glycerol teichoic acid (n=45), linked, unsubstituted + Undecaprenyl phosphate  (cytosol)

16. Polyglycerol-phosphate alpha-glucosyltransferase
   Prenol-45n teichoic acid + 45 UDPglucose ⇌ 45 H+ + Prenol-45n teichoic acid-glucose substituted + 45 UDP  (cytosol)

17. glucosamine-1-phosphate N-acetyltransferase, EC 2.3.1.157
   Acetyl-CoA + D-Glucosamine 1-phosphate → N-Acetyl-D-glucosamine 1-phosphate + CoA + H+  (cytosol)
   Genes: 760755.3.944_5_4.peg

18. glutamine synthetase (uaaAgld), EC 6.3.1.2
   ATP + Ammonium + Undecaprenyl-diphospho-N-acetylmuramoyl-(N-acetylglucosamine)-L-alanyl-D-glutamyl-L-lysyl-D-alanyl-D-alanine → ADP + H+ + phosphate + Undecaprenyl-diphospho-N-acetylmuramoyl-(N-acetylglucosamine)-L-alanyl-D-glutaminyl-L-lysyl-D-alanyl-D-alanine  (cytosol)
   Genes: SPAR14_RS05455

19. Hexadecanoyl(palmitoyl)-glycerol-3-phosphate O-acyltransferase
   Glycerol 3-phosphate + fa6coa,Iso-C16:0 CoA Isohexadecanoyl-CoA ⇌ 1-hexadecanoyl-sn-glycerol 3-phosphate + CoA  (cytosol)
   Genes: SPAR14_RS03385 and SPAR14_RS07040

20. isoheptadecanoyl-UDP-glucosyltransferase (monoglucosyl)
   1,2-Diisoheptadecanoyl-sn-glycerol + UDPglucose ⇌ H+ + Monoglucosyl-1,2 diisoheptadecanoylglycerol + UDP  (cytosol)

21. isoheptadecanoyl-UDP-glucosyltransferase (diglucosyl)
   Monoglucosyl-1,2 diisoheptadecanoylglycerol + UDPglucose ⇌ Diglucosyl-1,2 diisoheptadecanoylglycerol + H+ + UDP  (cytosol)

22. isoheptadecanoyl-lipoteichoic acid synthesis (n=24), linked, unsubstituted, EC 2.7.8.12
   24 CDPglycerol + Diglucosyl-1,2 diisoheptadecanoylglycerol ⇌ 24 CMP + 24 H+ + Isoheptadecanoyllipoteichoic acid (n=24), linked, unsubstituted  (cytosol)

23. Isoheptadecanoyl-lipoteichoic acid synthesis n=24 linked glucose substituted
   Isoheptadecanoyllipoteichoic acid (n=24), linked, unsubstituted + 24 UDPglucose ⇌ 24 H+ + Isoheptadecanoyllipoteichoic acid (n=24), linked, glucose substituted + 24 UDP  (cytosol)

24. Isoheptadecanoyl-lipoteichoic acid synthesis n=24 unlinked D-alanine substituted
   24 D-alanine + 24 ATP + Isoheptadecanoyllipoteichoic acid (n=24), linked, unsubstituted → 24 AMP + 24 H2O + Isoheptadecanoyllipoteichoic acid (n=24), linked, D-alanine substituted + 24 Diphosphate  (cytosol)
   Genes: SPAR14_RS13705

25. isoheptadecanoyl-lipoteichoic acid synthesis (n=24), linked, N-acetylglucosamine substituted, EC 2.7.8.-
   Isoheptadecanoyllipoteichoic acid (n=24), linked, unsubstituted + 24 UDP-N-acetyl-alpha-D-glucosamine(2-) ⇌ 24 H+ + Isoheptadecanoyllipoteichoic acid (n=24), linked, N-acetyl-D-glucosamine + 24 UDP  (cytosol)

26. phosphoglucosamine mutase, EC 5.4.2.10
   D-Glucosamine 1-phosphate ⇌ D-Glucosamine 6-phosphate  (cytosol)
   Genes: 760755.3.1509_3.peg

27. Stearoyl-glycerol-3-phosphate O-acyltransferase
   Glycerol 3-phosphate + Stearoyl-CoA (n-C18:0CoA) → 1-octadecanoyl-sn-glycerol 3-phosphate + CoA  (cytosol)
   Genes: SPAR14_RS03385 and SPAR14_RS07040

28. Stearoyl-UDP-glucosyltransferase monoglucosyl
   1,2-Diacyl-sn-glycerol (dioctadecanoyl, n-C18:0) + UDPglucose → H+ + Monoglucosyl-1,2 distearoylglycerol + UDP  (cytosol)

29. Stearoyl-UDP-glucosyltransferase diglucosyl
   Monoglucosyl-1,2 distearoylglycerol + UDPglucose → Diglucosyl-1,2 distearoylglycerol + H+ + UDP  (cytosol)

30. stearoyl-lipoteichoic acid synthesis (n=24), linked, unsubstituted, EC 2.7.8.12
   24 CDPglycerol + Diglucosyl-1,2 distearoylglycerol ⇌ 24 CMP + 24 H+ + Stearoyllipoteichoic acid (n=24), linked, unsubstituted  (cytosol)

31. Stearoyl-lipoteichoic acsd synthesis n=24 linked glucose substituted
   Stearoyllipoteichoic acid (n=24), linked, unsubstituted + 24 UDPglucose ⇌ 24 H+ + Stearoyllipoteichoic acid (n=24), linked, glucose substituted + 24 UDP  (cytosol)

32. Stearoyl-lipoteichoic acid synthesis n=24 unlinked D-alanine substituted
   24 D-alanine + 24 ATP + Stearoyllipoteichoic acid (n=24), linked, unsubstituted → 24 AMP + 24 H2O + 24 Diphosphate + Stearoyllipoteichoic acid (n=24), linked, D-alanine substituted  (cytosol)
   Genes: SPAR14_RS13705

33. stearoyl-lipoteichoic acid synthesis (n=24), linked, N-acetylglucosamine substituted, EC 2.7.8.-
   Stearoyllipoteichoic acid (n=24), linked, unsubstituted + 24 UDP-N-acetyl-alpha-D-glucosamine(2-) ⇌ 24 H+ + Stearoyllipoteichoic acid (n=24), linked, N-acetyl-D-glucosamine + 24 UDP  (cytosol)

34. Tetradecanoyl-CoA(myristoyl)-glycerol-3-phosphate O-acyltransferase
   Glycerol 3-phosphate + Tetradecanoyl-CoA (n-C14:0CoA) ⇌ 1-tetradecanoyl-sn-glycerol 3-phosphate + CoA  (cytosol)
   Genes: SPAR14_RS03385 and SPAR14_RS07040

35. anteisoheptadecanoyl-lipoteichoic acid synthesis (n=24), linked, unsubstituted, EC 2.7.8.12
   24 CDPglycerol + Diglucosyl-1,2 dianteisoheptadecanoylglycerol ⇌ Anteisoheptadecanoyllipoteichoic acid (n=24), linked, unsubstituted + 24 CMP + 24 H+  (cytosol)

36. Anteisoheptadecanoyl-lipoteichoic acid synthesis n=24 linked glucose substituted
   Anteisoheptadecanoyllipoteichoic acid (n=24), linked, unsubstituted + 24 UDPglucose ⇌ Anteisoheptadecanoyllipoteichoic acid (n=24), linked, glucose substituted + 24 H+ + 24 UDP  (cytosol)

37. Anteisoheptadecanoyl-lipoteichoic acid synthesis n=24 unlinked D-alanine substituted
   Anteisoheptadecanoyllipoteichoic acid (n=24), linked, unsubstituted + 24 D-alanine + 24 ATP → Anteisoheptadecanoyllipoteichoic acid (n=24), linked, D-alanine substituted + 24 AMP + 24 H2O + 24 Diphosphate  (cytosol)
   Genes: SPAR14_RS13705

38. anteisoheptadecanoyl-lipoteichoic acid synthesis (n=24), linked, N-acetylglucosamine substituted, EC 2.7.8.-
   Anteisoheptadecanoyllipoteichoic acid (n=24), linked, unsubstituted + 24 UDP-N-acetyl-alpha-D-glucosamine(2-) ⇌ Anteisoheptadecanoyllipoteichoic acid (n=24), linked, N-acetyl-D-glucosamine + 24 H+ + 24 UDP  (cytosol)

39. Myristoyl-lipoteichoic acid synthesis n=24 unlinked D-alanine substituted
   24 D-alanine + 24 ATP + Myristoyllipoteichoic acid (n=24), linked, unsubstituted → 24 AMP + 24 H2O + Myristoyllipoteichoic acid (n=24), linked, D-alanine substituted + 24 Diphosphate  (cytosol)
   Genes: SPAR14_RS13705

40. Palmitoyl-lipoteichoic acid synthesis n=24 unlinked D-alanine substituted
   24 D-alanine + 24 ATP + Palmitoyllipoteichoic acid (n=24), linked, unsubstituted → 24 AMP + 24 H2O + Palmitoyllipoteichoic acid (n=24), linked, D-alanine substituted + 24 Diphosphate  (cytosol)
   Genes: SPAR14_RS13705

41. Anteisopentadecanoyl-lipoteichoic acid synthesis n=24 unlinked D-alanine substituted
   Anteisopentadecanoyllipoteichoic acid (n=24), linked, unsubstituted + 24 D-alanine + 24 ATP → Anteisopentadecanoyllipoteichoic acid (n=24), linked, D-alanine substituted + 24 AMP + 24 H2O + 24 Diphosphate  (cytosol)
   Genes: SPAR14_RS13705

42. Isotetradecanoyl-lipoteichoic acid synthesis n=24 unlinked D-alanine substituted
   24 D-alanine + 24 ATP + Isotetradecanoyllipoteichoic acid (n=24), linked, unsubstituted → 24 AMP + 24 H2O + Isotetradecanoyllipoteichoic acid (n=24), linked, D-alanine substituted + 24 Diphosphate  (cytosol)
   Genes: SPAR14_RS13705

43. Isopentadecanoyl-lipoteichoic acid synthesis n=24 unlinked D-alanine substituted
   24 D-alanine + 24 ATP + Isopentadecanoyllipoteichoic acid (n=24), linked, unsubstituted → 24 AMP + 24 H2O + Isopentadecanoyllipoteichoic acid (n=24), linked, D-alanine substituted + 24 Diphosphate  (cytosol)
   Genes: SPAR14_RS13705

44. Isohexadecanoyl-lipoteichoic acid synthesis n=24 unlinked D-alanine substituted
   24 D-alanine + 24 ATP + Isohexadecanoyllipoteichoic acid (n=24), linked, unsubstituted → 24 AMP + 24 H2O + Isohexadecanoyllipoteichoic acid (n=24), linked, D-alanine substituted + 24 Diphosphate  (cytosol)
   Genes: SPAR14_RS13705

45. UDP-N-acetylenolpyruvoylglucosamine reductase, EC 1.1.1.158
   H+ + NADPH + UDP-N-acetyl-3-O-(1-carboxyvinyl)-D-glucosamine → NADP+ + UDP-N-acetylmuramate  (cytosol)
   Genes: SPAR14_RS09610

46. UDP-N-acetylmuramoyl-L-alanine synthetase, EC 6.3.2.8
   L-alanine + ATP + UDP-N-acetylmuramate → ADP + H+ + phosphate + UDP-N-acetylmuramoyl-L-alanine  (cytosol)
   Genes: SPAR14_RS10250

47. UDP-N-acetylmuramoyl-L-alanyl-D-glutamate synthetase, EC 6.3.2.9
   ATP + D-Glutamate + UDP-N-acetylmuramoyl-L-alanine → ADP + H+ + phosphate + UDP-N-acetylmuramoyl-L-alanyl-D-glutamate  (cytosol)
   Genes: SPAR14_RS06285

48. UDP-N-acetylmuramoyl-L-alanyl-D-glutamyl-meso-2,6-diaminopimelate synthetase, EC 6.3.2.13
   meso-2,6-Diaminoheptanedioate + ATP + UDP-N-acetylmuramoyl-L-alanyl-D-glutamate → ADP + H+ + phosphate + UDP-N-acetylmuramoyl-L-alanyl-D-gamma-glutamyl-meso-2,6-diaminopimelate  (cytosol)

49. UDP-N-acetylmuramoyl-L-alanyl-D-glutamyl-meso-2,6-diaminopimeloyl-D-alanyl-D-alanine synthetase, EC 6.3.2.15
   D-Alanyl-D-alanine + ATP + UDP-N-acetylmuramoyl-L-alanyl-D-gamma-glutamyl-meso-2,6-diaminopimelate → ADP + H+ + phosphate + UDP-N-acetylmuramoyl-L-alanyl-D-glutamyl-meso-2,6-diaminopimeloyl-D-alanyl-D-alanine  (cytosol)

50. Undecaprenyl diphosphate synthase, EC 2.5.1.31
   Farnesyl diphosphate + 8 Isopentenyl diphosphate → 8 Diphosphate + Undecaprenyl diphosphate  (cytosol)
   Genes: SPAR14_RS04330

51. URFGTT, EC 2.1.1.-
   2-Octaprenyl-6-methoxy-1,4-benzoquinone + S-Adenosyl-L-methionine → 2-Octaprenyl-3-methyl-6-methoxy-1,4-benzoquinone + S-Adenosyl-L-homocysteine + H+  (cytosol)
   Genes: 760755.3.1527_13.peg